Generated by homology with MetaCyc database (JunGeng/Microbiota-D3): biotin biosynthesis from 8-amino-7-oxononanoate I
Organism: Ruminococcus sp. 5
3 reactions and 3 genes.

1. 7,8-diaminopelargonic acid synthase;7,8-diaminopelargonic acid aminotransferase, EC 2.6.1.62
   8-amino-7-oxononanoate + S-Adenosyl-L-methionine <=> 7,8-diaminopelargonate + S-adenosyl-4-methylsulfanyl-2-oxobutanoate  (system)
   Genes: WP_008708215.1

2. dethiobiotin synthetase, EC 6.3.3.3
   ATP + CO2 + 7,8-diaminopelargonate => ADP + dethiobiotin + 3 H+ + phosphate  (system)
   Genes: WP_008708217.1

3. biotin synthase, EC 2.8.1.6
   dethiobiotin + 2 Reduced-2Fe-2S-Ferredoxins + 2 S-Adenosyl-L-methionine + S-sulfanyl-[sulfur acceptor] => biotin + 2 5'-deoxyadenosine + 2 L-methionine + 2 Oxidized-2Fe-2S-Ferredoxins + Unsulfurated-Sulfur-Acceptors  (system)
   Genes: WP_008708219.1